AGORA 1.03 Klebsiella sp. 1_1_55: Exchange/demand reaction
Organism: Klebsiella sp. 1_1_55
220 reactions and 109 genes.

1. Demand for ATP, Cytosolic (DM_atp_c_)
   ATP + Water => ADP + proton + hydrogenphosphate  (cytosol)

2. exchange reaction for Pyridoxamine (EX_pydam(e))
   Pyridoxamine <=>  (extracellular space)
   Genes: 469608.3.peg.144 or 469608.3.peg.734

3. exchange reaction for Pyridoxal (EX_pydx(e))
   Pyridoxal <=>  (extracellular space)
   Genes: 469608.3.peg.144 or 469608.3.peg.734

4. exchange reaction for Pyridoxine (EX_pydxn(e))
   Pyridoxine <=>  (extracellular space)
   Genes: 469608.3.peg.144 or 469608.3.peg.734

5. DNA replication (dreplication)
   => DNA replication  (cytosol)
   Genes: (469608.3.peg.1018 and 469608.3.peg.1772 and 469608.3.peg.199 and 469608.3.peg.2242 and 469608.3.peg.2503 and 469608.3.peg.3346 and 469608.3.peg.3353 and 469608.3.peg.3386 and 469608.3.peg.3503 and 469608.3.peg.3504 and 469608.3.peg.3506 and 469608.3.peg.4199 and 469608.3.peg.4268 and 469608.3.peg.4776 and 469608.3.peg.4881 and 469608.3.peg.4982 and 469608.3.peg.90 and 469608.3.peg.900) or (469608.3.peg.1018 and 469608.3.peg.1772 and 469608.3.peg.199 and 469608.3.peg.2242 and 469608.3.peg.2503 and 469608.3.peg.3346 and 469608.3.peg.3353 and 469608.3.peg.3386 and 469608.3.peg.3503 and 469608.3.peg.3504 and 469608.3.peg.3506 and 469608.3.peg.4199 and 469608.3.peg.4268 and 469608.3.peg.4776 and 469608.3.peg.4881 and 469608.3.peg.900)

6. Protein biosynthesis (pbiosynthesis)
   => Protein biosynthesis  (cytosol)
   Genes: 469608.3.peg.1628 and 469608.3.peg.1774 and 469608.3.peg.2021 and 469608.3.peg.2053 and 469608.3.peg.2232 and 469608.3.peg.2486 and 469608.3.peg.2487 and 469608.3.peg.2533 and 469608.3.peg.2554 and 469608.3.peg.2715 and 469608.3.peg.2718 and 469608.3.peg.2792 and 469608.3.peg.280 and 469608.3.peg.2837 and 469608.3.peg.2857 and 469608.3.peg.2858 and 469608.3.peg.288 and 469608.3.peg.2892 and 469608.3.peg.2893 and 469608.3.peg.3249 and 469608.3.peg.3385 and 469608.3.peg.3502 and 469608.3.peg.3616 and 469608.3.peg.3617 and 469608.3.peg.3672 and 469608.3.peg.3673 and 469608.3.peg.3848 and 469608.3.peg.3876 and 469608.3.peg.3877 and 469608.3.peg.3883 and 469608.3.peg.3885 and 469608.3.peg.3886 and 469608.3.peg.3887 and 469608.3.peg.3888 and 469608.3.peg.3889 and 469608.3.peg.3890 and 469608.3.peg.3891 and 469608.3.peg.3892 and 469608.3.peg.3893 and 469608.3.peg.3894 and 469608.3.peg.3895 and 469608.3.peg.3896 and 469608.3.peg.3897 and 469608.3.peg.3898 and 469608.3.peg.3899 and 469608.3.peg.3900 and 469608.3.peg.3901 and 469608.3.peg.3902 and 469608.3.peg.3903 and 469608.3.peg.3904 and 469608.3.peg.3906 and 469608.3.peg.3907 and 469608.3.peg.3908 and 469608.3.peg.3909 and 469608.3.peg.3911 and 469608.3.peg.3917 and 469608.3.peg.3986 and 469608.3.peg.4050 and 469608.3.peg.4051 and 469608.3.peg.4053 and 469608.3.peg.4257 and 469608.3.peg.4264 and 469608.3.peg.4284 and 469608.3.peg.4447 and 469608.3.peg.4449 and 469608.3.peg.4582 and 469608.3.peg.4880 and 469608.3.peg.5053 and 469608.3.peg.5054 and 469608.3.peg.5055 and 469608.3.peg.508 and 469608.3.peg.510 and 469608.3.peg.511 and 469608.3.peg.512 and 469608.3.peg.513 and 469608.3.peg.64 and 469608.3.peg.733 and 469608.3.peg.904

7. RNA transcription (rtranscription)
   => RNA transcription  (cytosol)
   Genes: 469608.3.peg.19 and 469608.3.peg.2716 and 469608.3.peg.2841 and 469608.3.peg.3371 and 469608.3.peg.3387 and 469608.3.peg.3501 and 469608.3.peg.3644 and 469608.3.peg.3910 and 469608.3.peg.5050 and 469608.3.peg.5051 and 469608.3.peg.937

Boundary reactions, cytosol, leaves the system: 4-Hydroxy-benzyl alcohol; 5-deoxyribose; 5-Methylthio-D-ribose; S-Adenosyl-4-methylthio-2-oxobutanoate; Hydroquinone; Biotin; cardiolipin (tetratetradecanoyl, n-C14:0); cardiolipin (tetrahexadecanoyl, n-C16:0); cardiolipin (tetraoctadecanoyl, n-C18:0); cardiolipin (14-methyl-pentadecanoyl, iso-C16); 5-Deoxyadenosine; KDO(2)-lipid IV(A) with laurate.

Boundary reactions, cytosol, both ways: 4,5-dihydroxy-2,3-pentanedione; Produced biomass; 5,6-Dimethylbenzimidazole; Sulfur.

Boundary reactions, extracellular space, both ways: (S)-propane-1,2-diol; Propane-1,3-diol; 1,5-Diaminopentane; 2-Dehydro-3-deoxy-D-gluconate; 2-Hydroxyphenylacetate; (3,4-dihydroxyphenyl)acetate; 3-Hydroxyphenylacetate; 3-(3-hydroxy-phenyl)propionate; 4-Aminobutanoate; 4-hydroxybenzoate; (4-hydroxyphenyl)acetaldehyde; L-cysteate(1-); acetate; acetaldehyde; N-acetyl-D-glucosamine; (R)-Acetoin; Adenosine; Adenosylcobalamin; 2-Oxoglutarate; D-alanine; L-alanine; L-alanyl-L-aspartate; L-alanyl-L-glutamine; L-alanyl-L-glutamate; L-alanylglycine; L-alanyl-L-histidine; L-alanyl-L-leucine; L-alanyl-L-threonine; Allantoin; L-arabinose; Arbutin; L-argininium(1+); L-asparagine; arsenite; arsenate; L-aspartate(1-); (R)-3-hydroxybutyrate; R R 2 3 Butanediol; Biotin; butanesulfonate; calcium(2+); Cob(I)alamin; Cob(II)alamin; Cadmium; cellobiose; L-cysteinylglycine; Choline; Citrate; Chloride; carbon dioxide; Co2+; cytosine; Cu2+; Cyanate; L-cysteine; Cytidine; 2-deoxyadenosine; Deoxycytidine; laurate; Deoxyguanosine; 2,3-dihydroxicinnamic acid; 3-(2,3-Dihydroxyphenyl)propanoate; Diacetyl; Deoxyinosine; Dimethyl sulfide; Dimethyl sulfoxide; 2-deoxy-D-ribose; Deoxyuridine; etha; ethanesulfonate; ethanol; Fe2+; Fe3+; Ferrichrome; Formate; D-Fructose; L-Fucose 1-phosphate; L-fucose; Fumarate; D-Glucose 6-phosphate; D-Galactose; D-Galactarate; D-Galactonate; galactitol; D-Galacturonate; glycolaldehyde; D-glucose; D-gluconate; D-glucarate(2-); D-glucuronate; L-glutamine; L-glutamate(1-); Glycine; Glycyl-L-asparagine; Glycyl-L-aspartate; glycine betaine; Glycerol; Glycerol 3-phosphate; Gly-Cys; Glycyl-L-glutamine; Glycyl-L-glutamate; Glycylleucine; Glycyl-L-methionine; Glycylphenylalanine; Glycylproline; Glycyl-L-tyrosine; Guanosine; proton; Hydrogen; Water; Hydrogen sulfide; Hexadecanoate (n-C16:0); hexanesulfonate; Hg2+; L-histidine; Hypoxanthine; L-isoleucine; Inosine; Isethionic acid; potassium; (R)-lactate; (S)-lactate; Lactose; L-leucine; L-lysinium(1+); (S)-malate(2-); Maltose; Maltohexaose; maltotriose; D-Mannose; D-Mannose 6-phosphate; mannotriose (beta-1,4); Melibiose; D-Methionine; L-methionine; L-methionyl-L-alanine; L-methionine-R-sulfoxide; L-Methionine Sulfoxide; magnesium; Mn2+; D-Mannitol; 3-(n-Morpholino)Propanesulfonic Acid; methanesulfonate; Nitrogen; Sodium; Nicotinate; Ammonium; nickel; NMN; Nitrite.

Boundary reactions, extracellular space, both ways: Nitrate; O2; octadecanoate (n-C18:0); Ornithine; oxalate(2-); Lead; L-phenylalanine; hydrogenphosphate; (R)-Pantothenate; Diphosphate; Phenylpropanoate; L-proline; Putrescine; Raffinose; D-ribose; L-Rhamnose; Salicin; D-glucitol; selenate; selenite; D-serine; L-serine; sulfate; Spermidine; Stachyose; Succinate; Sucrose; sulfoacetate; Taurine; Thiamin; L-threonine; Thymidine; trimethylamine; Trimethylamine N-oxide; Trehalose; L-tryptophan; thiosulfate(2-); tetradecanoate (n-C14:0); tyraminium; L-tyrosine; uracil; Urea; Uridine; L-valine; Xanthine; aldehydo-D-xylose; Zinc.